Glycolysis / Gluconeogenesis in Dorea formicigenerans (metagenomic species pangenome msp_0506)
Subsystem of Gut microbiome atlas model msp_0506, a genome-scale metabolic model of Dorea formicigenerans (metagenomic species pangenome msp_0506). It holds 20 reactions.
The model file names no subsystems; reactions are grouped by the subsystem or pathway that their identifiers have in BiGG, VMH, KEGG or MetaCyc, so a group may be only a fragment of its pathway.

- ATP + Oxaloacetate + H+ -> ADP + CO2 + Phosphoenolpyruvate in the cytosol. ATP:oxaloacetate carboxy-lyase (transphosphorylating) (EC 4.1.1.49), no gene assigned.
- ADP + Phosphoenolpyruvate -> ATP + Pyruvate in the cytosol. ATP:pyruvate O2-phosphotransferase (EC 2.7.1.40), no gene assigned.
- Pyruvate + TPP + H+ -> CO2 + 2-Hydroxyethyl-ThPP in the cytosol. pyruvate:thiamin diphosphate acetaldehydetransferase (EC 1.2.4.1, 2.2.1.6, 4.1.1.1), no gene assigned.
- NADH + Pyruvate + H+ -> NAD + L-Lactate in the cytosol. (S)-Lactate:NAD+ oxidoreductase (EC 1.1.1.27), no gene assigned.
- CoA + Pyruvate + 2 Oxidizedferredoxin -> CO2 + Acetyl-CoA + 2 H+ + 2 Reducedferredoxin in the cytosol. pyruvate:ferredoxin 2-oxidoreductase (CoA-acetylating) (EC 1.2.7.1), no gene assigned.
- Acetyl-CoA + Dihydrolipoamide <-> CoA + S-Acetyldihydrolipoamide in the cytosol. acetyl-CoA:enzyme N6-(dihydrolipoyl)lysine S-acetyltransferase (EC 2.3.1.12), no gene assigned.
- 2-Phospho-D-glycerate <-> H2O + Phosphoenolpyruvate in the cytosol. 2-Phospho-D-glycerate hydro-lyase (EC 4.2.1.11), no gene assigned.
- NAD + Ethanol <-> NADH + H+ + Acetaldehyde in the cytosol. Ethanol:NAD+ oxidoreductase (EC 1.1.1.1, 1.1.1.71), no gene assigned.
- H2O + NAD + Acetaldehyde -> NADH + Acetate + 2 H+ in the cytosol. Acetaldehyde:NAD+ oxidoreductase (EC 1.2.1.3, 1.2.1.5), no gene assigned.
- Glucose-1-phosphate <-> D-glucose-6-phosphate in the cytosol. alpha-D-Glucose 1-phosphate 1,6-phosphomutase (EC 5.4.2.2, 5.4.2.5), no gene assigned.
- D-glucose-6-phosphate <-> beta-D-Glucose 6-phosphate in the cytosol. alpha-D-Glucose 6-phosphate ketol-isomerase (EC 5.1.3.15, 5.3.1.9), no gene assigned.
- beta-D-Glucose 6-phosphate <-> D-fructose-6-phosphate in the cytosol. beta-D-Glucose 6-phosphate ketol-isomerase (EC 5.3.1.9), no gene assigned.
- Glyceraldehyde3-phosphate <-> Glycerone-phosphate in the cytosol. D-Glyceraldehyde-3-phosphate ketol-isomerase (EC 5.3.1.1), no gene assigned.
- NAD + Phosphate + Glyceraldehyde3-phosphate <-> NADH + 1,3-Bisphospho-D-glycerate in the cytosol. D-Glyceraldehyde-3-phosphate:NAD+ oxidoreductase(phosphorylating) (EC 1.2.1.12, 1.2.1.13, 1.2.1.59), no gene assigned.
- ADP + 1,3-Bisphospho-D-glycerate -> ATP + H+ + 3-Phosphoglycerate in the cytosol. ATP:3-phospho-D-glycerate 1-phosphotransferase (EC 2.7.2.3), no gene assigned.
- 2-Phospho-D-glycerate <-> 3-Phosphoglycerate in the cytosol. 2-Phospho-D-glycerate 2,3-phosphomutase (EC 5.4.2.1, 5.4.2.4), no gene assigned.
- D-Glucose <-> beta-D-Glucose in the cytosol. alpha-D-Glucose 1-epimerase (EC 5.1.3.3), no gene assigned.
- ATP + beta-D-Glucose -> ADP + beta-D-Glucose 6-phosphate in the cytosol. ATP:D-glucose 6-phosphotransferase (EC 2.7.1.1, 2.7.1.2), no gene assigned.
- H2O + Arbutin-6P -> Quinol + beta-D-Glucose 6-phosphate in the cytosol. Arbutin 6-phosphate glucohydrolase (EC 3.2.1.86), no gene assigned.
- H2O + Salicin-6P -> beta-D-Glucose 6-phosphate + Saligenin in the cytosol. Salicin 6-phosphate glucohydrolase (EC 3.2.1.86), no gene assigned.